phaeogem Ectocarpus sp3 FEMALE, a genome-scale metabolic model of Ectocarpus: subsystems with one or two reactions (part 1 of 11)

- 3''-deamino-3''-oxonicotianamine + NAD(P)H + H+ -> 2'-deoxymugineate + NAD(P)+ in the cytosol. 3''-deamino-3''-oxonicotianamine reductase, encoded by Ecto_sp3_F_contig7_15086_1.
- ATP + L-methionine + H2O -> S-adenosyl-L-methionine + phosphate + diphosphate in the cytosol. ATP:L-methione S-adenosyltransferase, encoded by Ecto_sp3_F_contig6739_14818_1.
Subsystem: 2'-deoxymugineic acid phytosiderophore biosynthesis

- (S)-malate + NAD+ -> NADH + pyruvate + CO2 in the cytosol. (S)-Malate:NADP+ oxidoreductase(oxaloacetate-decarboxylating), encoded by (Ecto_sp3_F_contig6468_14529_1 and Ecto_sp3_F_contig6468_14530_1 and Ecto_sp3_F_contig26528_7962_1 and Ecto_sp3_F_contig873_16907_1 and Ecto_sp3_F_contig25101_7569_1) or (Ecto_sp3_F_contig3265_9429_1) or (Ecto_sp3_F_contig6717_14793_1) or (Ecto_sp3_F_contig6468_14529_1 and Ecto_sp3_F_contig6468_14530_1 and Ecto_sp3_F_contig25101_7569_1 and Ecto_sp3_F_contig26528_7962_1) or (Ecto_sp3_F_contig6468_14530_1) or (Ecto_sp3_F_contig873_16907_1) or (Ecto_sp3_F_contig21961_6615_1).
Subsystem: L-malate degradation II

- (S)-malate + NAD+ -> NADH + pyruvate + CO2 in the cytosol. (S)-Malate:NADP+ oxidoreductase(oxaloacetate-decarboxylating), encoded by (Ecto_sp3_F_contig6468_14529_1 and Ecto_sp3_F_contig6468_14530_1 and Ecto_sp3_F_contig26528_7962_1 and Ecto_sp3_F_contig873_16907_1 and Ecto_sp3_F_contig25101_7569_1) or (Ecto_sp3_F_contig3265_9429_1) or (Ecto_sp3_F_contig6717_14793_1) or (Ecto_sp3_F_contig6468_14529_1 and Ecto_sp3_F_contig6468_14530_1 and Ecto_sp3_F_contig25101_7569_1 and Ecto_sp3_F_contig26528_7962_1) or (Ecto_sp3_F_contig6468_14530_1) or (Ecto_sp3_F_contig873_16907_1) or (Ecto_sp3_F_contig21961_6615_1).
Subsystem: L-carnitine degradation III

- glycerone phosphate + NADH + H+ -> NAD+ + sn-glycerol 3-phosphate in the cytosol. sn-Glycerol-3-phosphate:NAD+ 2-oxidoreductase, encoded by (Ecto_sp3_F_contig1027_326_1 and Ecto_sp3_F_contig13446_2601_1) or (Ecto_sp3_F_contig3446_9778_1) or (Ecto_sp3_F_contig8029_16206_1) or (Ecto_sp3_F_contig6038_14003_1) or (Ecto_sp3_F_contig2537_7639_1) or (Ecto_sp3_F_contig5909_13844_1) or (Ecto_sp3_F_contig1027_326_1 and Ecto_sp3_F_contig6038_14003_1 and Ecto_sp3_F_contig13446_2601_1) or (Ecto_sp3_F_contig3446_9778_1 and Ecto_sp3_F_contig2537_7639_1) or (Ecto_sp3_F_contig13446_2601_1) or (Ecto_sp3_F_contig57_13544_1) or (Ecto_sp3_F_contig17248_4728_1).
- an electron-transfer quinone + sn-glycerol 3-phosphate -> an electron-transfer quinol + glycerone phosphate in the cytosol. DL-glycerol 3-phosphate oxidase (misleading), encoded by (Ecto_sp3_F_contig12325_1860_1) or (Ecto_sp3_F_contig57_13544_1) or (Ecto_sp3_F_contig5909_13844_1) or (Ecto_sp3_F_contig2609_7852_1).
Subsystem: glycerol-3-phosphate shuttle

- D-arabinono-1,4-lactone + dioxygen -> dehydro-D-arabinono-1,4-lactone + hydrogen peroxide in the cytosol. D-Arabinono-1,4-lactone:oxygen oxidoreductase, encoded by (Ecto_sp3_F_contig8526_16713_1) or (Ecto_sp3_F_contig6820_14903_1).
Subsystem: dehydro-D-arabinono-1,4-lactone biosynthesis

- γ-butyrobetaine + 2-oxoglutarate + dioxygen -> L-carnitine + succinate + CO2 in the cytosol. 4-Trimethylammoniobutanoate,2-oxoglutarate:oxygen oxidoreductase, encoded by Ecto_sp3_F_contig25225_7605_1.
- N6,N6,N6-trimethyl-L-lysine + 2-oxoglutarate + dioxygen -> 3-hydroxy-N6,N6,N6-trimethyl-L-lysine + succinate + CO2 in the cytosol. N6,N6,N6-Trimethyl-L-lysine,2-oxoglutarate:oxygen oxidoreductase, encoded by (Ecto_sp3_F_contig11398_1190_1) or (Ecto_sp3_F_contig25225_7605_1).
Subsystem: L-carnitine biosynthesis

- γ-butyrobetaine + 2-oxoglutarate + dioxygen -> L-carnitine + succinate + CO2 in the cytosol. 4-Trimethylammoniobutanoate,2-oxoglutarate:oxygen oxidoreductase, encoded by Ecto_sp3_F_contig25225_7605_1.
Subsystem: gamma-butyrobetaine degradation

- stearoyl-CoA + 2 a ferrocytochrome b5 + dioxygen + 2 H+ -> oleoyl-CoA + 2 a ferricytochrome b5 + 2 H2O in the cytosol. Acyl-CoA desaturase, encoded by (Ecto_sp3_F_contig1739_4787_1) or (Ecto_sp3_F_contig2558_7701_1) or (Ecto_sp3_F_contig1143_1215_1).
Subsystem: oleate biosynthesis II (animals and fungi)

- linoleoyl-CoA + dioxygen + 2 a ferrocytochrome b5 + 2 H+ -> γ-linolenoyl-CoA + 2 H2O + 2 a ferricytochrome b5 in the cytosol. Fatty acid 6-desaturase, encoded by Ecto_sp3_F_contig18190_5170_1.
Subsystem: gamma-linolenate biosynthesis II (animals)

- myristoyl-CoA + 2 a ferrocytochrome b5 + dioxygen + 2 H+ -> (11Z)-tetradecenoyl-CoA + 2 a ferricytochrome b5 + 2 H2O in the cytosol. n-tetradecanoyl-CoA, NADH:O2 oxidoreductase [11-(Z) desaturating], encoded by Ecto_sp3_F_contig18190_5170_1.
- palmitoyl-CoA + 2 a ferrocytochrome b5 + dioxygen + 2 H+ -> (11Z)-hexadecenoyl-CoA + 2 a ferricytochrome b5 + 2 H2O in the cytosol. palmitoyl-CoA Z11-desaturase, encoded by Ecto_sp3_F_contig18190_5170_1.
Subsystem: Spodoptera littoralis pheromone biosynthesis

- methylmalonate semialdehyde + CoA + NAD+ + H2O -> propanoyl-CoA + hydrogencarbonate + NADH + H+ in the cytosol. 2-methyl-3-oxopropanoate:NAD+ 3-oxidoreductase (CoA-propanoylating), encoded by (Ecto_sp3_F_contig4743_12064_1) or (Ecto_sp3_F_contig265_7951_1) or (Ecto_sp3_F_contig265_7951_1 and Ecto_sp3_F_contig22399_6768_1) or (Ecto_sp3_F_contig8079_16257_1) or (Ecto_sp3_F_contig22399_6768_1).
Subsystem: 2,4-dinitrotoluene degradation

- protoheme + 3 dioxygen + 6 a reduced ferredoxin [iron-sulfur] cluster + 8 H+ -> (Z,Z)-biliverdin-IX α + Fe2+ + carbon monoxide + 6 an oxidized ferredoxin [iron-sulfur] cluster + 3 H2O in the cytosol. RXN-17523, encoded by Ecto_sp3_F_contig1017_251_1.
- (Z,Z)-biliverdin-IX α + 2 a reduced ferredoxin [iron-sulfur] cluster + 2 H+ -> 15,16-dihydrobiliverdin + 2 an oxidized ferredoxin [iron-sulfur] cluster in the cytosol. 15,16-dihydrobiliverdin:ferredoxin oxidoreductase, encoded by (Ecto_sp3_F_contig694_15031_1) or (Ecto_sp3_F_contig6250_14283_1).
Subsystem: phycourobilin biosynthesis

- protoheme + 3 dioxygen + 6 a reduced ferredoxin [iron-sulfur] cluster + 8 H+ -> (Z,Z)-biliverdin-IX α + Fe2+ + carbon monoxide + 6 an oxidized ferredoxin [iron-sulfur] cluster + 3 H2O in the cytosol. RXN-17523, encoded by Ecto_sp3_F_contig1017_251_1.
- (Z,Z)-biliverdin-IX α + 2 a reduced ferredoxin [iron-sulfur] cluster + 2 H+ -> 15,16-dihydrobiliverdin + 2 an oxidized ferredoxin [iron-sulfur] cluster in the cytosol. 15,16-dihydrobiliverdin:ferredoxin oxidoreductase, encoded by (Ecto_sp3_F_contig694_15031_1) or (Ecto_sp3_F_contig6250_14283_1).
Subsystem: phycoerythrobilin biosynthesis I

- glycine + H2O + dioxygen -> glyoxylate + ammonium + hydrogen peroxide in the cytosol. Aminoacetic acid:oxygen oxidoreductase (deaminating), encoded by Ecto_sp3_F_contig2894_8575_1.
Subsystem: butanol and isobutanol biosynthesis (engineered)

- L-arginine + pyruvate + NADH + H+ -> D-octopine + NAD+ + H2O in the cytosol. N2-(D-1-carboxyethyl)-L-arginine:NADP+ oxidoreductase, encoded by Ecto_sp3_F_contig5428_13133_1.
Subsystem: pyruvate fermentation to opines

- 3'-phosphoadenylyl-sulfate + a reduced thioredoxin -> adenosine 3',5'-bisphosphate + sulfite + an oxidized thioredoxin + 2 H+ in the cytosol. 1.8.4.8-RXN, encoded by Ecto_sp3_F_contig11227_1077_1.
- sulfite + 3 NADPH + 5 H+ -> hydrogen sulfide + 3 NADP+ + 3 H2O in the cytosol. hydrogen-sulfide:NADP+ oxidoreductase, encoded by (Ecto_sp3_F_contig9953_17971_1) or (Ecto_sp3_F_contig9252_17390_1).
Subsystem: assimilatory sulfate reduction I

- 2 monodehydroascorbate radical -> L-ascorbate + dehydroascorbate + 2 H+ in the cytosol. rxn02280, no gene assigned.
- dehydroascorbate + 2 glutathione -> L-ascorbate + glutathione disulfide in the cytosol. Glutathione:dehydroascorbate oxidoreductase, encoded by (Ecto_sp3_F_contig481_12185_1) or (Ecto_sp3_F_contig880_16962_1) or (Ecto_sp3_F_contig4297_11288_1).
Subsystem: ascorbate glutathione cycle

- UDP-α-D-glucose + a 1,3-β-D-glucan -> a 1,3-β-D-glucan + UDP in the cytosol. 1,3-beta-D-glucan synthase, encoded by (Ecto_sp3_F_contig8860_17024_1) or (Ecto_sp3_F_contig24383_7353_1) or (Ecto_sp3_F_contig3610_10094_1) or (Ecto_sp3_F_contig8860_17024_1 and Ecto_sp3_F_contig24383_7353_1 and Ecto_sp3_F_contig57634_13642_1) or (Ecto_sp3_F_contig5827_13733_1) or (Ecto_sp3_F_contig3610_10095_1 and Ecto_sp3_F_contig3610_10094_1).
Subsystem: 1,3-beta-D-glucan biosynthesis

- ATP + β-D-fructofuranose 1-phosphate -> H+ + ADP + β-D-fructofuranose 1,6-bisphosphate in the cytosol. ATP:D-fructose-1-phosphate 6-phosphotransferase, encoded by Ecto_sp3_F_contig21812_6565_1 and Ecto_sp3_F_contig12651_2095_1.
Subsystem: fructose degradation

- 5,10-methylene-tetrahydromethanopterin + 3-methyl-2-oxobutanoate + H2O -> 2-dehydropantoate + tetrahydromethanopterin in the cytosol. RXN-15635, encoded by (Ecto_sp3_F_contig7251_15380_1 and Ecto_sp3_F_contig58044_13707_1) or (Ecto_sp3_F_contig7517_15664_1) or (Ecto_sp3_F_contig58044_13707_1) or (Ecto_sp3_F_contig7517_15664_1 and Ecto_sp3_F_contig22014_6637_1) or (Ecto_sp3_F_contig22014_6637_1).
- 2-dehydropantoate + NADPH + H+ -> NADP+ + (R)-pantoate in the cytosol. (R)-Pantoate:NADP+ 2-oxidoreductase, encoded by (Ecto_sp3_F_contig4187_11109_1) or (Ecto_sp3_F_contig20204_6009_1) or (Ecto_sp3_F_contig2493_7510_1) or (Ecto_sp3_F_contig1601_4113_1).
Subsystem: phosphopantothenate biosynthesis III (archaebacteria)

- acetyl-CoA + 3-methyl-2-oxobutanoate + H2O -> (2S)-2-isopropylmalate + CoA + H+ in the cytosol. 3-Carboxy-3-hydroxy-4-methylpentanoate 3-methyl-2-oxobutanoate-lyase, encoded by (Ecto_sp3_F_contig3131_9124_1) or (Ecto_sp3_F_contig7065_15160_1).
Subsystem: 3-methylbutanol biosynthesis (engineered)

- acetyl-CoA + 3-methyl-2-oxobutanoate + H2O -> (2S)-2-isopropylmalate + CoA + H+ in the cytosol. 3-Carboxy-3-hydroxy-4-methylpentanoate 3-methyl-2-oxobutanoate-lyase, encoded by (Ecto_sp3_F_contig3131_9124_1) or (Ecto_sp3_F_contig7065_15160_1).
- L-leucine + 2-oxoglutarate <-> L-glutamate + 4-methyl-2-oxopentanoate in the cytosol. L-Leucine:2-oxoglutarate aminotransferase, encoded by (Ecto_sp3_F_contig910_17276_1) or (Ecto_sp3_F_contig692_15011_1) or (Ecto_sp3_F_contig6550_14608_1 and Ecto_sp3_F_contig31257_9109_1 and Ecto_sp3_F_contig5343_13006_1) or (Ecto_sp3_F_contig5343_13006_1) or (Ecto_sp3_F_contig6550_14608_1) or (Ecto_sp3_F_contig31257_9109_1 and Ecto_sp3_F_contig5343_13006_1).
Subsystem: L-leucine biosynthesis

- propanoyl-CoA + H2O + oxaloacetate <-> (2S,3S)-2-methylcitrate + CoA + H+ in the cytosol. 2-methylcitrate synthase, encoded by Ecto_sp3_F_contig35403_9969_1.
- (2R,3S)-2-methylisocitrate <-> succinate + pyruvate in the cytosol. methylisocitrate lyase, encoded by (Ecto_sp3_F_contig16829_4535_1) or (Ecto_sp3_F_contig1311_2381_1) or (Ecto_sp3_F_contig6643_14708_1).
Subsystem: 2-methylcitrate cycle I

- propanoyl-CoA + H2O + oxaloacetate <-> (2S,3S)-2-methylcitrate + CoA + H+ in the cytosol. 2-methylcitrate synthase, encoded by Ecto_sp3_F_contig35403_9969_1.
- (2R,3S)-2-methylisocitrate <-> succinate + pyruvate in the cytosol. methylisocitrate lyase, encoded by (Ecto_sp3_F_contig16829_4535_1) or (Ecto_sp3_F_contig1311_2381_1) or (Ecto_sp3_F_contig6643_14708_1).
Subsystem: 2-methylcitrate cycle II

- aci-nitroethane + dioxygen + FMNH2 -> acetaldehyde + nitrite + H2O + FMN + 2 H+ in the cytosol. ethylnitronate:oxygen 2-oxidoreductase (nitrite-forming), encoded by Ecto_sp3_F_contig8348_16542_1.
- nitrite + 3 NAD(P)H + 5 H+ -> ammonium + 3 NAD(P)+ + 2 H2O in the cytosol. ammonium-hydroxide:NADP+ oxidoreductase, encoded by (Ecto_sp3_F_contig13585_2685_1) or (Ecto_sp3_F_contig829_16492_1) or (Ecto_sp3_F_contig7521_15673_1) or (Ecto_sp3_F_contig2969_8752_1) or (Ecto_sp3_F_contig2969_8752_1 and Ecto_sp3_F_contig829_16492_1) or (Ecto_sp3_F_contig1829_5216_1) or (Ecto_sp3_F_contig4504_11645_1) or (Ecto_sp3_F_contig4834_12231_1).
Subsystem: alkylnitronates degradation

- S-adenosyl-L-methionine + 2-methoxy-6-all trans-octaprenyl-1,4-benzoquinol -> H+ + S-adenosyl-L-homocysteine + 6-methoxy-3-methyl-2-all-trans-octaprenyl-1,4-benzoquinol in the cytosol. 2-Octaprenyl-6-methoxy-benzoquinol methylase, encoded by Ecto_sp3_F_contig4155_11057_1 and Ecto_sp3_F_contig491_12344_1.
- all-trans-octaprenyl diphosphate + 4-Hydroxybenzoate -> 4-hydroxy-3-octaprenylbenzoate + diphosphate in the cytosol. Hydroxybenzoate octaprenyltransferase, encoded by (Ecto_sp3_F_contig6048_14020_1 and Ecto_sp3_F_contig25865_7774_1) or (Ecto_sp3_F_contig1375_2777_1) or (Ecto_sp3_F_contig2173_6544_1) or (Ecto_sp3_F_contig25865_7774_1) or (Ecto_sp3_F_contig6048_14020_1).
Subsystem: ubiquinol-8 biosynthesis (prokaryotic)

- 2 S-adenosyl-L-methionine + 2 cob(II)alamin-[methionine synthase] + NADPH -> 2 methylcob(III)alamin-[methionine synthase] + 2 S-adenosyl-L-homocysteine + NADP+ + H+ in the cytosol. [methionine synthase] reductase, encoded by (Ecto_sp3_F_contig5993_13942_1) or (Ecto_sp3_F_contig24248_7317_1) or (Ecto_sp3_F_contig28688_8515_1) or (Ecto_sp3_F_contig24038_7255_1).
- 2 cob(II)alamin-[corrinoid adenosyltranferase] + a [reduced flavoprotein] -> 2 H+ + 2 cob(I)alamin-[corrinoid adenosyltranferase] + an [oxidized flavoprotein] in the cytosol. RXN-19334, no gene assigned.
Subsystem: cobalamin salvage (eukaryotic)

- S-adenosyl-L-methionine + a phosphatidylethanolamine -> a phosphatidyl-N-methylethanolamine + S-adenosyl-L-homocysteine + H+ in the cytosol. LMTase, encoded by Ecto_sp3_F_contig8082_16262_1.
Subsystem: phosphatidylcholine biosynthesis V

- S-adenosyl-L-methionine + a 5'-(N7-methyl 5'-triphosphoguanosine)-(ribonucleotide)-[mRNA] -> a 5'-(N7-methyl 5'-triphosphoguanosine)-(2'-O-methyl-ribonucleotide)-[mRNA] + S-adenosyl-L-homocysteine + H+ in the cytosol. S-adenosyl-L-methionine:mRNA (nucleoside-2'-O-)-methyltransferase, encoded by (Ecto_sp3_F_contig2436_7341_1) or (Ecto_sp3_F_contig2490_7502_1).
Subsystem: mRNA capping II

- S-adenosyl-L-methionine + a [phospholipid] cis-olefinic fatty acid -> a [phospholipid] fatty acid containing cyclopropane + S-adenosyl-L-homocysteine + H+ in the cytosol. 2.1.1.79-RXN, encoded by Ecto_sp3_F_contig1522_3654_1.
Subsystem: cyclopropane fatty acid (CFA) biosynthesis

- benzoyl-CoA + 3 malonyl-CoA + 3 H+ -> 3,5-dihydroxybiphenyl + 4 CoA + 4 CO2 in the cytosol. BIS, encoded by (Ecto_sp3_F_contig11140_1010_1) or (Ecto_sp3_F_contig4234_11181_1 and Ecto_sp3_F_contig1021_284_1) or (Ecto_sp3_F_contig4234_11181_1 and Ecto_sp3_F_contig1021_284_1 and Ecto_sp3_F_contig11140_1010_1) or (Ecto_sp3_F_contig1021_284_1) or (Ecto_sp3_F_contig4234_11181_1).
Subsystem: aucuparin biosynthesis

- an acyl-CoA + a 2-lysophosphatidylcholine <-> a phosphatidylcholine + CoA in the cytosol. 1-acyl-sn-glycero-3-phosphocholine acyltransferase, encoded by (Ecto_sp3_F_contig6715_14791_1) or (Ecto_sp3_F_contig77_15858_1) or (Ecto_sp3_F_contig23741_7174_1).
Subsystem: phosphatidylcholine biosynthesis VII

- a long-chain fatty acid + CoA + ATP -> a long-chain fatty acyl-CoA + diphosphate + AMP in the cytosol. Palmitate:CoA ligase (AMP-forming), encoded by (Ecto_sp3_F_contig10262_319_1) or (Ecto_sp3_F_contig17_4604_1) or (Ecto_sp3_F_contig10789_728_1) or (Ecto_sp3_F_contig10023_121_1) or (Ecto_sp3_F_contig3666_10203_1) or (Ecto_sp3_F_contig3947_10682_1) or (Ecto_sp3_F_contig19014_5510_1) or (Ecto_sp3_F_contig3546_9978_1) or (Ecto_sp3_F_contig3947_10682_1 and Ecto_sp3_F_contig18994_5499_1) or (Ecto_sp3_F_contig18994_5499_1).
- a long-chain fatty acyl-CoA + a long-chain fatty alcohol -> CoA + a long-chain alcohol--long-chain acyl wax ester in the cytosol. acyl-CoA:long-chain-alcohol O-acyltransferase, encoded by (Ecto_sp3_F_contig11472_1245_1) or (Ecto_sp3_F_contig7298_15433_1 and Ecto_sp3_F_contig5957_13900_1 and Ecto_sp3_F_contig4442_11530_1) or (Ecto_sp3_F_contig4442_11530_1) or (Ecto_sp3_F_contig5957_13900_1) or (Ecto_sp3_F_contig3515_9928_1).
Subsystem: wax esters biosynthesis II

- a long-chain fatty acyl-CoA + a long-chain fatty alcohol -> CoA + a long-chain alcohol--long-chain acyl wax ester in the cytosol. acyl-CoA:long-chain-alcohol O-acyltransferase, encoded by (Ecto_sp3_F_contig11472_1245_1) or (Ecto_sp3_F_contig7298_15433_1 and Ecto_sp3_F_contig5957_13900_1 and Ecto_sp3_F_contig4442_11530_1) or (Ecto_sp3_F_contig4442_11530_1) or (Ecto_sp3_F_contig5957_13900_1) or (Ecto_sp3_F_contig3515_9928_1).
Subsystem: wax esters biosynthesis I

- a phytochelatin + glutathione -> a phytochelatin + glycine in the cytosol. gamma-glutamylcysteine dipeptidyl transpeptidase, encoded by Ecto_sp3_F_contig11890_1545_1.
Subsystem: phytochelatins biosynthesis

- a dolichyl β-D-mannosyl phosphate + a [protein]-(L-serine/L-threonine) -> a dolichyl phosphate + a 3-O-(α-D-mannosyl)-(Ser/Thr)-[protein] + H+ in the cytosol. dolichyl-phosphate-mannose-protein mannosyltransferase, encoded by (Ecto_sp3_F_contig7470_15615_1) or (Ecto_sp3_F_contig3100_9052_1).
- GDP-α-D-mannose + a dolichyl phosphate -> a dolichyl β-D-mannosyl phosphate + GDP in the cytosol. GDP-Man:DolP mannosyltransferase, encoded by Ecto_sp3_F_contig3100_9052_1.
Subsystem: protein O-mannosylation I (yeast)

- a dolichyl β-D-mannosyl phosphate + a [protein]-(L-serine/L-threonine) -> a dolichyl phosphate + a 3-O-(α-D-mannosyl)-(Ser/Thr)-[protein] + H+ in the cytosol. dolichyl-phosphate-mannose-protein mannosyltransferase, encoded by (Ecto_sp3_F_contig7470_15615_1) or (Ecto_sp3_F_contig3100_9052_1).
- GDP-α-D-mannose + a dolichyl phosphate -> a dolichyl β-D-mannosyl phosphate + GDP in the cytosol. GDP-Man:DolP mannosyltransferase, encoded by Ecto_sp3_F_contig3100_9052_1.
Subsystem: protein O-mannosylation II (mammals, core M1 and core M2)

- UDP-α-D-galactose + a Tn antigen -> core 1 + UDP + H+ in the cytosol. UDP-galactose:glycoprotein-N-acetyl-D-galactosamine 3-beta-D-galactosyltransferase, encoded by (Ecto_sp3_F_contig8703_16882_1) or (Ecto_sp3_F_contig8353_16547_1) or (Ecto_sp3_F_contig5720_13572_1) or (Ecto_sp3_F_contig6648_14714_1) or (Ecto_sp3_F_contig3618_10111_1) or (Ecto_sp3_F_contig5609_13409_1) or (Ecto_sp3_F_contig6648_14714_1 and Ecto_sp3_F_contig8841_17010_1 and Ecto_sp3_F_contig5609_13409_1 and Ecto_sp3_F_contig3618_10111_1 and Ecto_sp3_F_contig13854_2837_1 and Ecto_sp3_F_contig5720_13572_1 and Ecto_sp3_F_contig8353_16547_1) or (Ecto_sp3_F_contig8841_17010_1) or (Ecto_sp3_F_contig6648_14714_1 and Ecto_sp3_F_contig8841_17010_1 and Ecto_sp3_F_contig5609_13409_1 and Ecto_sp3_F_contig3618_10111_1 and Ecto_sp3_F_contig5720_13572_1) or (Ecto_sp3_F_contig13854_2837_1) or (Ecto_sp3_F_contig9884_17920_1).
- CMP-N-acetyl-β-neuraminate + core 1 -> a sialyl-T-antigen + CMP + H+ in the cytosol. CMP-N-acetylneuraminate:beta-D-galactoside alpha-(2->3)-N-acetylneuraminyl-transferase, encoded by Ecto_sp3_F_contig9853_17900_1.
Subsystem: mucin core 1 and core 2 O-glycosylation

- UDP-α-D-galactose + a 3-O-[β-D-galactosyl-(1→4)-β-D-xylosyl]-L-seryl-[protein] -> a 3-O-[β-D-galactosyl-(1→3)-β-D-galactosyl-(1→4)-β-D-xylosyl]-L-seryl-[protein] + UDP + H+ in the cytosol. UDP-galactose:4-beta-D-galactosyl-O-beta-D-xylosylprotein 3-beta-D-galactosyltransferase, encoded by (Ecto_sp3_F_contig22775_6887_1) or (Ecto_sp3_F_contig747_15613_1) or (Ecto_sp3_F_contig15272_3685_1) or (Ecto_sp3_F_contig4295_11283_1) or (Ecto_sp3_F_contig12798_2197_1) or (Ecto_sp3_F_contig1675_4499_1) or (Ecto_sp3_F_contig13418_2585_1).
- UDP-α-D-xylose + a [protein]-L-serine -> a 3-O-(β-D-xylosyl)-L-seryl-[protein] + UDP + H+ in the cytosol. UDP-D-xylose:core protein beta-D-xylosyltransferase, encoded by (Ecto_sp3_F_contig9661_17750_1) or (Ecto_sp3_F_contig4313_11319_1 and Ecto_sp3_F_contig245_7393_1 and Ecto_sp3_F_contig18182_5165_1 and Ecto_sp3_F_contig928_17416_1) or (Ecto_sp3_F_contig4313_11319_1 and Ecto_sp3_F_contig928_17416_1 and Ecto_sp3_F_contig245_7393_1 and Ecto_sp3_F_contig18182_5165_1 and Ecto_sp3_F_contig9661_17750_1) or (Ecto_sp3_F_contig245_7393_1) or (Ecto_sp3_F_contig4313_11319_1 and Ecto_sp3_F_contig18182_5165_1) or (Ecto_sp3_F_contig928_17416_1) or (Ecto_sp3_F_contig13252_2482_1) or (Ecto_sp3_F_contig4313_11319_1) or (Ecto_sp3_F_contig613_14133_1) or (Ecto_sp3_F_contig369_10240_1 and Ecto_sp3_F_contig9807_17861_1) or (Ecto_sp3_F_contig584_13750_1) or (Ecto_sp3_F_contig1780_4976_1 and Ecto_sp3_F_contig369_10241_1) or (Ecto_sp3_F_contig744_15586_1).
Subsystem: glycosaminoglycan-protein linkage region biosynthesis

- GDP-α-D-mannose + Man8(GlcNAc)2-[protein] (isomer 8A1,2,3B1,3) -> Man9GlcNAc2-[protein] (isomer 9A1,2,3,4B1,3) + GDP + H+ in the cytosol. alpha-1,6-mannosyltransferase, encoded by (Ecto_sp3_F_contig9669_17753_1) or (Ecto_sp3_F_contig8500_16691_1 and Ecto_sp3_F_contig8500_16690_1) or (Ecto_sp3_F_contig8122_16315_1 and Ecto_sp3_F_contig12304_1847_1) or (Ecto_sp3_F_contig8500_16691_1).
Subsystem: protein N-glycosylation processing of mannoproteins (cis-Golgi, yeast)

- GDP-α-D-mannose + Man8(GlcNAc)2-[protein] (isomer 8A1,2,3B1,3) -> Man9GlcNAc2-[protein] (isomer 9A1,2,3,4B1,3) + GDP + H+ in the cytosol. alpha-1,6-mannosyltransferase, encoded by (Ecto_sp3_F_contig9669_17753_1) or (Ecto_sp3_F_contig8500_16691_1 and Ecto_sp3_F_contig8500_16690_1) or (Ecto_sp3_F_contig8122_16315_1 and Ecto_sp3_F_contig12304_1847_1) or (Ecto_sp3_F_contig8500_16691_1).
Subsystem: protein N-glycosylation processing of proteins targeted for retention in cellular organelles (cis-Golgi, yeast)

- UDP-α-D-galactose + an N-acetyl-β-D-glucosaminyl-R -> a type 2 histo-blood group antigen precursor disaccharide + H+ + UDP in the cytosol. GalT, encoded by Ecto_sp3_F_contig29102_8625_1.
Subsystem: ABH and Lewis epitopes biosynthesis from type 2 precursor disaccharide

- a homogalacturonan + UDP-α-D-galacturonate -> a homogalacturonan + UDP in the cytosol. UDP-D-galacturonate:1,4-alpha-poly-D-galacturonate, encoded by Ecto_sp3_F_contig7850_16005_1.
Subsystem: homogalacturonan biosynthesis

- UDP-α-D-galactose + a 1,2-diacyl-sn-glycerol -> a 1,2-diacyl-3-O-(β-D-galactopyranosyl)-sn-glycerol + UDP + H+ in the cytosol. 1,2-diacylglycerol 3-beta-galactosyltransferase, encoded by (Ecto_sp3_F_contig16146_4185_1) or (Ecto_sp3_F_contig4091_10945_1) or (Ecto_sp3_F_contig174_4794_1) or (Ecto_sp3_F_contig2071_6184_1) or (Ecto_sp3_F_contig4091_10945_1 and Ecto_sp3_F_contig16146_4185_1).
- UDP-α-D-galactose + a 1,2-diacyl-3-O-(β-D-galactopyranosyl)-sn-glycerol -> H+ + an α,β-digalactosyldiacylglycerol + UDP in the cytosol. DGD1, encoded by (Ecto_sp3_F_contig3452_9796_1) or (Ecto_sp3_F_contig2823_8402_1) or (Ecto_sp3_F_contig8457_16647_1).
Subsystem: galactolipid biosynthesis I

- galactinol + sucrose -> myo-inositol + raffinose in the cytosol. 1-alpha-D-Galactosyl-myo-inositol:sucrose, encoded by (Ecto_sp3_F_contig13430_2593_1) or (Ecto_sp3_F_contig1458_3295_1) or (Ecto_sp3_F_contig13430_2593_1 and Ecto_sp3_F_contig1458_3295_1).
Subsystem: stachyose biosynthesis

- galactinol + sucrose -> myo-inositol + raffinose in the cytosol. 1-alpha-D-Galactosyl-myo-inositol:sucrose, encoded by (Ecto_sp3_F_contig13430_2593_1) or (Ecto_sp3_F_contig1458_3295_1) or (Ecto_sp3_F_contig13430_2593_1 and Ecto_sp3_F_contig1458_3295_1).
Subsystem: stellariose and mediose biosynthesis

- galactinol + sucrose -> myo-inositol + raffinose in the cytosol. 1-alpha-D-Galactosyl-myo-inositol:sucrose, encoded by (Ecto_sp3_F_contig13430_2593_1) or (Ecto_sp3_F_contig1458_3295_1) or (Ecto_sp3_F_contig13430_2593_1 and Ecto_sp3_F_contig1458_3295_1).
Subsystem: lychnose and isolychnose biosynthesis

- 2 geranylgeranyl diphosphate -> prephytoene diphosphate + diphosphate in the cytosol. Geranylgeranyl-diphosphate:geranylgeranyl-diphosphate, encoded by Ecto_sp3_F_contig19240_5604_1 and Ecto_sp3_F_contig4418_11493_1.
Subsystem: neurosporene biosynthesis

- 2 geranylgeranyl diphosphate -> prephytoene diphosphate + diphosphate in the cytosol. Geranylgeranyl-diphosphate:geranylgeranyl-diphosphate, encoded by Ecto_sp3_F_contig19240_5604_1 and Ecto_sp3_F_contig4418_11493_1.
Subsystem: lycopadiene biosynthesis

- all-trans-nonaprenyl diphosphate + 4-Hydroxybenzoate -> 4-hydroxy-3-nonaprenylbenzoate + diphosphate in the cytosol. solanesyl-diphosphate:4-hydroxybenzoate nonaprenyltransferase, encoded by (Ecto_sp3_F_contig6048_14020_1) or (Ecto_sp3_F_contig1375_2777_1) or (Ecto_sp3_F_contig2173_6544_1) or (Ecto_sp3_F_contig6048_14020_1 and Ecto_sp3_F_contig25865_7774_1) or (Ecto_sp3_F_contig25865_7774_1).
- S-adenosyl-L-methionine + 2-methyl-6-all-trans-nonaprenyl-1,4-benzoquinol -> plastoquinol-9 + S-adenosyl-L-homocysteine + H+ in the cytosol. RXN-2762, encoded by Ecto_sp3_F_contig8327_16527_1.
Subsystem: plastoquinol-9 biosynthesis II

- pyruvate + (2-aminoethyl)phosphonate <-> L-alanine + phosphonoacetaldehyde in the cytosol. phosphonoacetaldehyde transaminase, encoded by Ecto_sp3_F_contig10477_483_1.
Subsystem: 2-aminoethylphosphonate degradation II

- pyruvate + (2-aminoethyl)phosphonate <-> L-alanine + phosphonoacetaldehyde in the cytosol. phosphonoacetaldehyde transaminase, encoded by Ecto_sp3_F_contig10477_483_1.
Subsystem: 2-aminoethylphosphonate degradation I

- pyruvate + (2-aminoethyl)phosphonate <-> L-alanine + phosphonoacetaldehyde in the cytosol. phosphonoacetaldehyde transaminase, encoded by Ecto_sp3_F_contig10477_483_1.
Subsystem: 2-aminoethylphosphonate biosynthesis

- L-phenylalanine + pyruvate <-> 3-phenyl-2-oxopropanoate + L-alanine in the cytosol. L-Phenylalanine(L-histidine):pyruvate aminotransferase, encoded by Ecto_sp3_F_contig1989_5870_1.
Subsystem: L-homophenylalanine biosynthesis

- a 2'-phospho-[ligated tRNA] + NAD+ -> a spliced tRNA + ADP ribose 1'',2''-cyclic phosphate + nicotinamide in the cytosol. 2'-phospho-[ligated tRNA]:NAD+ phosphotransferase, encoded by (Ecto_sp3_F_contig5220_12825_1) or (Ecto_sp3_F_contig12003_1633_1) or (Ecto_sp3_F_contig1047_479_1) or (Ecto_sp3_F_contig25_7533_1) or (Ecto_sp3_F_contig16251_4238_1) or (Ecto_sp3_F_contig39968_10769_1).
- a polycistronic tRNA precursor -> a 5'-half-tRNA molecule with a 2',3'-cyclic phosphate end + a 3'-half-tRNA molecule with a 5'-OH end + a tRNA intron with a 2',3'-cyclic phosphate and a 5'-hydroxyl terminus in the cytosol. splicing endonuclease, encoded by (Ecto_sp3_F_contig4002_10792_1) or (Ecto_sp3_F_contig903_17205_1) or (Ecto_sp3_F_contig974_17807_1).
Subsystem: tRNA splicing I

- H+ + β-nicotinamide D-ribonucleotide + ATP -> NAD+ + diphosphate in the cytosol. ATP:nicotinamide-nucleotide adenylyltransferase, encoded by (Ecto_sp3_F_contig53044_12955_1) or (Ecto_sp3_F_contig11008_898_1) or (Ecto_sp3_F_contig3397_9685_1) or (Ecto_sp3_F_contig6695_14759_1).
Subsystem: NAD biosynthesis III (from nicotinamide)

- H+ + β-nicotinamide D-ribonucleotide + ATP -> NAD+ + diphosphate in the cytosol. ATP:nicotinamide-nucleotide adenylyltransferase, encoded by (Ecto_sp3_F_contig53044_12955_1) or (Ecto_sp3_F_contig11008_898_1) or (Ecto_sp3_F_contig3397_9685_1) or (Ecto_sp3_F_contig6695_14759_1).
Subsystem: NAD salvage pathway IV (from nicotinamide riboside)

- CTP + phosphocholine + H+ -> CDP-choline + diphosphate in the cytosol. CTP:choline-phosphate cytidylyltransferase, encoded by (Ecto_sp3_F_contig49_12324_1) or (Ecto_sp3_F_contig9231_17376_1).
- a 1,2-diacyl-sn-glycerol + CDP-choline <-> a phosphatidylcholine + CMP + H+ in the cytosol. diacylglycerol cholinephosphotransferase, encoded by (Ecto_sp3_F_contig9864_17905_1 and Ecto_sp3_F_contig2544_7660_1) or (Ecto_sp3_F_contig9864_17905_1) or (Ecto_sp3_F_contig2544_7660_1) or (Ecto_sp3_F_contig14985_3516_1) or (Ecto_sp3_F_contig2911_8629_1).
Subsystem: phosphatidylcholine biosynthesis II

- choline + ATP -> H+ + phosphocholine + ADP in the cytosol. ATP:choline phosphotransferase, encoded by (Ecto_sp3_F_contig724_15366_1) or (Ecto_sp3_F_contig17466_4825_1) or (Ecto_sp3_F_contig3666_10203_1) or (Ecto_sp3_F_contig27709_8284_1 and Ecto_sp3_F_contig12967_2296_1).
- CTP + phosphocholine + H+ -> CDP-choline + diphosphate in the cytosol. CTP:choline-phosphate cytidylyltransferase, encoded by (Ecto_sp3_F_contig49_12324_1) or (Ecto_sp3_F_contig9231_17376_1).
Subsystem: cell-surface glycoconjugate-linked phosphocholine biosynthesis

- L-fucopyranose + ATP -> β-L-fucose 1-phosphate + ADP + H+ in the cytosol. ATP:6-deoxy-L-galactose 1-phosphotransferase, encoded by Ecto_sp3_F_contig770_15860_1.
- β-L-fucose 1-phosphate + GTP + H+ -> GDP-β-L-fucose + diphosphate in the cytosol. GDP fucose pyrophosphorylase, encoded by Ecto_sp3_F_contig770_15860_1.
Subsystem: GDP-L-fucose biosynthesis II (from L-fucose)

- CTP + D-ribitol 5-phosphate + H+ -> CDP-ribitol + diphosphate in the cytosol. CTP:D-ribitol-5-phosphate cytidylyltransferase, encoded by Ecto_sp3_F_contig6040_14009_1.
Subsystem: alpha-dystroglycan glycosylation

- CTP + D-ribitol 5-phosphate + H+ -> CDP-ribitol + diphosphate in the cytosol. CTP:D-ribitol-5-phosphate cytidylyltransferase, encoded by Ecto_sp3_F_contig6040_14009_1.
- UDP-N-acetyl-α-D-glucosamine <-> UDP-N-acetyl-α-D-mannosamine in the cytosol. UDP-N-acetylglucosamine 2-epimerase, encoded by Ecto_sp3_F_contig8340_16537_1.
Subsystem: poly(ribitol phosphate) wall teichoic acid biosynthesis II (S. aureus)

- CTP + D-ribitol 5-phosphate + H+ -> CDP-ribitol + diphosphate in the cytosol. CTP:D-ribitol-5-phosphate cytidylyltransferase, encoded by Ecto_sp3_F_contig6040_14009_1.
- UDP-N-acetyl-α-D-glucosamine <-> UDP-N-acetyl-α-D-mannosamine in the cytosol. UDP-N-acetylglucosamine 2-epimerase, encoded by Ecto_sp3_F_contig8340_16537_1.
Subsystem: poly(ribitol phosphate) wall teichoic acid biosynthesis I (B. subtilis)

- a CDP-diacylglycerol + myo-inositol -> a 1-phosphatidyl-1D-myo-inositol + CMP + H+ in the cytosol. 2.7.8.11-RXN, encoded by (Ecto_sp3_F_contig1145_1227_1) or (Ecto_sp3_F_contig983_17883_1) or (Ecto_sp3_F_contig1145_1227_1 and Ecto_sp3_F_contig983_17883_1).
Subsystem: phosphatidylinositol biosynthesis II (eukaryotes)

- H2O + selenide + ATP -> selenophosphate + phosphate + AMP in the cytosol. ATP:selenide, water phosphotransferase, encoded by (Ecto_sp3_F_contig1084_763_1) or (Ecto_sp3_F_contig2038_6062_1).
- a tRNAsec + ATP + L-serine -> an L-seryl-[tRNAsec] + diphosphate + AMP in the cytosol. RXN0-2161, encoded by (Ecto_sp3_F_contig14776_3395_1) or (Ecto_sp3_F_contig20151_5982_1) or (Ecto_sp3_F_contig754_15694_1 and Ecto_sp3_F_contig754_15695_1) or (Ecto_sp3_F_contig754_15695_1) or (Ecto_sp3_F_contig421_11155_1) or (Ecto_sp3_F_contig1462_3314_1) or (Ecto_sp3_F_contig8121_16314_1 and Ecto_sp3_F_contig9018_17199_1) or (Ecto_sp3_F_contig34046_9705_1) or (Ecto_sp3_F_contig754_15694_1).
Subsystem: L-selenocysteine biosynthesis I (bacteria)

- (2R,3S)-2,3-dimethylmalate -> propanoate + pyruvate in the cytosol. 2,3-Dimethylmalate pyruvate-lyase, encoded by Ecto_sp3_F_contig16829_4535_1.
- 6-oxo-1,4,5,6-tetrahydronicotinate + 2 H2O -> (S)-2-formylglutarate + ammonium in the cytosol. 6-oxo-1,4,5,6-tetrahydronicotinate amidohydrolase, encoded by Ecto_sp3_F_contig5495_13234_1 and Ecto_sp3_F_contig13096_2367_1 and Ecto_sp3_F_contig8735_16913_1 and Ecto_sp3_F_contig3796_10419_1.
Subsystem: nicotinate degradation III

- 3-dehydroquinate <-> H2O + 3-dehydroshikimate in the cytosol. 3-Dehydroquinate hydro-lyase, encoded by (Ecto_sp3_F_contig1720_4710_1) or (Ecto_sp3_F_contig821_16410_1) or (Ecto_sp3_F_contig24291_7325_1 and Ecto_sp3_F_contig1720_4710_1) or (Ecto_sp3_F_contig24291_7325_1 and Ecto_sp3_F_contig20334_6048_1 and Ecto_sp3_F_contig1720_4710_1) or (Ecto_sp3_F_contig4683_11952_1) or (Ecto_sp3_F_contig24291_7325_1).
Subsystem: quinate degradation I

- L-quinate + NAD(P)+ -> 3-dehydroquinate + NAD(P)H + H+ in the cytosol. Quinate:NAD+ 5-oxidoreductase, encoded by Ecto_sp3_F_contig821_16410_1.
- 3-dehydroquinate <-> H2O + 3-dehydroshikimate in the cytosol. 3-Dehydroquinate hydro-lyase, encoded by (Ecto_sp3_F_contig1720_4710_1) or (Ecto_sp3_F_contig821_16410_1) or (Ecto_sp3_F_contig24291_7325_1 and Ecto_sp3_F_contig1720_4710_1) or (Ecto_sp3_F_contig24291_7325_1 and Ecto_sp3_F_contig20334_6048_1 and Ecto_sp3_F_contig1720_4710_1) or (Ecto_sp3_F_contig4683_11952_1) or (Ecto_sp3_F_contig24291_7325_1).
Subsystem: quinate degradation II

- 3-dehydroquinate <-> H2O + 3-dehydroshikimate in the cytosol. 3-Dehydroquinate hydro-lyase, encoded by (Ecto_sp3_F_contig1720_4710_1) or (Ecto_sp3_F_contig821_16410_1) or (Ecto_sp3_F_contig24291_7325_1 and Ecto_sp3_F_contig1720_4710_1) or (Ecto_sp3_F_contig24291_7325_1 and Ecto_sp3_F_contig20334_6048_1 and Ecto_sp3_F_contig1720_4710_1) or (Ecto_sp3_F_contig4683_11952_1) or (Ecto_sp3_F_contig24291_7325_1).
Subsystem: gallate biosynthesis

- phosphoenolpyruvate + D-erythrose 4-phosphate + H2O <-> 3-deoxy-D-arabino-heptulosonate 7-phosphate + phosphate in the cytosol. Phosphoenolpyruvate:D-erythrose-4-phosphate, encoded by (Ecto_sp3_F_contig22922_6943_1) or (Ecto_sp3_F_contig4404_11468_1) or (Ecto_sp3_F_contig4404_11469_1) or (Ecto_sp3_F_contig1400_2955_1) or (Ecto_sp3_F_contig4404_11469_1 and Ecto_sp3_F_contig4404_11468_1).
- 3-deoxy-D-arabino-heptulosonate 7-phosphate -> 3-dehydroquinate + phosphate in the cytosol. 2-Dehydro-3-deoxy-D-arabino-heptonate 7-phosphate phosphate-lyase, encoded by (Ecto_sp3_F_contig1720_4710_1) or (Ecto_sp3_F_contig20334_6048_1) or (Ecto_sp3_F_contig821_16410_1) or (Ecto_sp3_F_contig24291_7325_1 and Ecto_sp3_F_contig1720_4710_1) or (Ecto_sp3_F_contig24291_7325_1 and Ecto_sp3_F_contig20334_6048_1 and Ecto_sp3_F_contig1720_4710_1) or (Ecto_sp3_F_contig15554_3854_1) or (Ecto_sp3_F_contig24291_7325_1).
Subsystem: 3-dehydroquinate biosynthesis I

- (3R)-3-hydroxybutanoyl-CoA <-> crotonyl-CoA + H2O in the cytosol. rxn03874, encoded by Ecto_sp3_F_contig6040_14009_1.
- 2 acetyl-CoA <-> acetoacetyl-CoA + CoA in the cytosol. acetyl-CoA C-acetyltransferase, encoded by (Ecto_sp3_F_contig4990_12470_1) or (Ecto_sp3_F_contig3257_9408_1) or (Ecto_sp3_F_contig3874_10567_1) or (Ecto_sp3_F_contig1393_2885_1) or (Ecto_sp3_F_contig3467_9823_1) or (Ecto_sp3_F_contig35337_9960_1).
Subsystem: acetyl-CoA fermentation to butanoate

- an acetyl-[acp] + a malonyl-[acp] + H+ -> a soluble [acyl-carrier protein] + an acetoacetyl-[acp] + CO2 in the cytosol. Acyl-[acyl-carrier-protein]:malonyl-[acyl-carrier-protein], encoded by (Ecto_sp3_F_contig5524_13276_1) or (Ecto_sp3_F_contig8010_16192_1) or (Ecto_sp3_F_contig2926_8662_1) or (Ecto_sp3_F_contig6630_14695_1) or (Ecto_sp3_F_contig4234_11181_1) or (Ecto_sp3_F_contig2926_8663_1) or (Ecto_sp3_F_contig4815_12194_1) or (Ecto_sp3_F_contig5524_13276_1 and Ecto_sp3_F_contig2926_8662_1) or (Ecto_sp3_F_contig16151_4189_1 and Ecto_sp3_F_contig5225_12830_1 and Ecto_sp3_F_contig6630_14695_1 and Ecto_sp3_F_contig5244_12858_1) or (Ecto_sp3_F_contig11140_1010_1).
- acetyl-CoA + a soluble [acyl-carrier protein] <-> CoA + an acetyl-[acp] in the cytosol. S-acetyltransferase, encoded by (Ecto_sp3_F_contig9865_17906_1) or (Ecto_sp3_F_contig3519_9939_1) or (Ecto_sp3_F_contig4008_10798_1) or (Ecto_sp3_F_contig1539_3759_1).
Subsystem: superpathway of fatty acid biosynthesis initiation (E. coli)

- H2O + (4,5-dihydro-5-oxofuran-2-yl)-acetate -> H+ + 3-oxoadipate in the cytosol. 4-Carboxymethylbut-3-en-4-olide enol-lactonohydrolase, encoded by Ecto_sp3_F_contig12132_1734_1.
Subsystem: protocatechuate degradation II (ortho-cleavage pathway)

- H2O + (4,5-dihydro-5-oxofuran-2-yl)-acetate -> H+ + 3-oxoadipate in the cytosol. 4-Carboxymethylbut-3-en-4-olide enol-lactonohydrolase, encoded by Ecto_sp3_F_contig12132_1734_1.
Subsystem: catechol degradation to beta-ketoadipate

- a feruloyl-polysaccharide + H2O -> ferulate + a polysaccharide + H+ in the cytosol. 4-hydroxy-3-methoxycinnamoyl-sugar hydrolase, encoded by Ecto_sp3_F_contig568_13512_1.
- a (1→4)-β-D-xylan + H2O -> a (1->4)-β-D-xylan oligosaccharide in the cytosol. 1,4-beta-xylan xylanohydrolase, encoded by (Ecto_sp3_F_contig9939_17964_1 and Ecto_sp3_F_contig2144_6443_1) or (Ecto_sp3_F_contig4988_12467_1) or (Ecto_sp3_F_contig1122_1073_1) or (Ecto_sp3_F_contig12522_2008_1) or (Ecto_sp3_F_contig12585_2054_1).
Subsystem: cellulose and hemicellulose degradation (cellulolosome)

- a polycistronic tRNA precursor -> a 5'-half-tRNA molecule with a 2',3'-cyclic phosphate end + a 3'-half-tRNA molecule with a 5'-OH end + a tRNA intron with a 2',3'-cyclic phosphate and a 5'-hydroxyl terminus in the cytosol. splicing endonuclease, encoded by (Ecto_sp3_F_contig4002_10792_1) or (Ecto_sp3_F_contig903_17205_1) or (Ecto_sp3_F_contig974_17807_1).
Subsystem: tRNA splicing II

- H2O + β-D-fructose 2,6-bisphosphate -> phosphate + β-D-fructofuranose 6-phosphate in the cytosol. 3.1.3.46-RXN, encoded by (Ecto_sp3_F_contig2148_6454_1) or (Ecto_sp3_F_contig7365_15500_1) or (Ecto_sp3_F_contig16448_4339_1 and Ecto_sp3_F_contig11231_1081_1) or (Ecto_sp3_F_contig11231_1081_1) or (Ecto_sp3_F_contig14521_3255_1) or (Ecto_sp3_F_contig1089_807_1) or (Ecto_sp3_F_contig46791_11944_1) or (Ecto_sp3_F_contig16448_4339_1) or (Ecto_sp3_F_contig3056_8967_1).
- β-D-fructofuranose 6-phosphate + ATP -> H+ + β-D-fructose 2,6-bisphosphate + ADP in the cytosol. ATP:D-fructose-6-phosphate 2-phosphotransferase, encoded by (Ecto_sp3_F_contig2148_6454_1) or (Ecto_sp3_F_contig11231_1081_1) or (Ecto_sp3_F_contig16448_4339_1 and Ecto_sp3_F_contig11231_1081_1) or (Ecto_sp3_F_contig7365_15500_1) or (Ecto_sp3_F_contig8478_16667_1) or (Ecto_sp3_F_contig14521_3255_1) or (Ecto_sp3_F_contig46791_11944_1) or (Ecto_sp3_F_contig16448_4339_1).
Subsystem: fructose 2,6-bisphosphate biosynthesis